Glycine, serine and threonine metabolism in Eggerthella sp. CAG:1427
Subsystem of 1262874.0 (lanl/friendlyNets), a genome-scale metabolic model of Eggerthella sp. CAG:1427. It holds 16 reactions and 18 genes.
The model file names no subsystems; reactions are grouped by the subsystem or pathway that their identifiers have in BiGG, VMH, KEGG or MetaCyc, so a group may be only a fragment of its pathway.

1. ATP:L-aspartate 4-phosphotransferase (rxn00337_c0), EC 2.7.2.4
   ATP + L-Aspartate <=> 4-Phospho-L-aspartate + ADP  (cytosol)
   Genes: CCY06178.1

2. L-Aspartate-4-semialdehyde:NADP+ oxidoreductase (phosphorylating) (rxn01643_c0), EC 1.2.1.11
   NADPH + H+ + 4-Phospho-L-aspartate => NADP + Phosphate + L-Aspartate4-semialdehyde  (cytosol)
   Genes: CCY06166.1

3. L-Homoserine:NAD+ oxidoreductase (rxn01301_c0), EC 1.1.1.3
   L-Homoserine + NAD <=> NADH + H+ + L-Aspartate4-semialdehyde  (cytosol)
   Genes: CCY06430.1

4. L-Homoserine:NADP+ oxidoreductase (rxn01302_c0), EC 1.1.1.3
   NADP + L-Homoserine <=> NADPH + H+ + L-Aspartate4-semialdehyde  (cytosol)
   Genes: CCY06430.1

5. ATP:(R)-glycerate 3-phosphotransferase (rxn01102_c0), EC 2.7.1.31
   Glycerate + ATP => 3-Phosphoglycerate + ADP + H+  (cytosol)
   Genes: CCY05777.1

6. 3-Phospho-D-glycerate:NAD+ 2-oxidoreductase (rxn01101_c0), EC 1.1.1.95
   NAD + 3-Phosphoglycerate <=> 3-Phosphonooxypyruvate + NADH + H+  (cytosol)
   Genes: CCY05844.1 or CCY05470.1 or CCY05240.1

7. 3-Phosphoserine:2-oxoglutarate aminotransferase (rxn02914_c0), EC 2.6.1.52
   2-Oxoglutarate + phosphoserine <=> L-Glutamate + 3-Phosphonooxypyruvate  (cytosol)
   Genes: CCY05981.1

8. 5,10-Methylenetetrahydrofolate:glycine hydroxymethyltransferase (rxn00692_c0), EC 2.1.2.1
   5-10-Methylenetetrahydrofolate + H2O + Glycine <=> Tetrahydrofolate + L-Serine  (cytosol)
   Genes: CCY05499.1

9. L-serine ammonia-lyase (rxn00165_c0), EC 4.2.1.13, 4.3.1.17, 4.3.1.19
   L-Serine => NH3 + Pyruvate  (cytosol)
   Genes: CCY06708.1 or CCY06836.1

10. L-serine hydro-lyase [adding 1-C-(indol-3-yl)glycerol 3-phosphate; L-tryptophan and glyceraldehyde-3-phosphate-forming] (rxn01964_c0), EC 4.2.1.20
   L-Serine + Indoleglycerol phosphate => H2O + L-Tryptophan + Glyceraldehyde3-phosphate  (cytosol)
   Genes: CCY06176.1 and CCY06177.1

11. L-serine hydro-lyase (adding homocysteine; L-cystathionine-forming) (rxn15167_c0), EC 4.2.1.22
   L-Serine + Homocysteine => H2O + (2R)-2-azaniumyl-4-{[(2R)-2-azaniumyl-2-carboxylatoethyl]sulfanyl}butanoate  (cytosol)

12. ATP:L-homoserine O-phosphotransferase (rxn01300_c0), EC 2.7.1.39
   ATP + L-Homoserine => O-Phospho-L-homoserine + ADP + H+  (cytosol)
   Genes: CCY05263.1

13. O-phospho-L-homoserine phosphate-lyase (adding water;L-threonine-forming) (rxn01069_c0), EC 4.2.3.1, 4.2.99.2
   H2O + O-Phospho-L-homoserine => Phosphate + L-Threonine  (cytosol)
   Genes: CCY05185.1 or CCY05134.1

14. L-threonine ammonia-lyase (2-oxobutanoate-forming) (rxn00737_c0), EC 4.3.1.19
   L-Threonine => 2-Oxobutyrate + NH3  (cytosol)
   Genes: CCY06708.1

15. O-phospho-L-serine phosphohydrolase (rxn00420_c0), EC 3.1.3.3
   phosphoserine + H2O => Phosphate + L-Serine  (cytosol)
   Genes: CCY05263.1 or CCY04911.1

16. choline dehydrogenase (rxn10770_c0), EC 1.1.1.1
   Choline + NAD <=> Betaine aldehyde + NADH + H+  (cytosol)
   Genes: CCY06034.1